One subsystem of AGORA2 Lactobacillus casei 21 1, a genome-scale metabolic model of Lactobacillus casei 21 1, version 2.01: 17 reactions and 12 genes.
Reactions are grouped by the subsystem they have in other AGORA2 strains.

- 2-methylbutanoyl-CoA(4-) + dihydrolipoamide <=> S-(2-Methylbutanoyl)-dihydrolipoamide + CoA in the cytoplasm. (S)-2-methylbutanoyl-CoA:enzyme N6-(dihydrolipoyl)lysine S-(2-methylbutanoyl)transferase (EC 2.3.1.168), encoded by LCA211_RS05430.
- dihydrolipoamide + Isovaleryl-CoA <=> S-(2-Methylbutanoyl)-dihydrolipoamide + CoA in the cytoplasm. 3-methylbutanoyl-CoA:enzyme N6-(dihydrolipoyl)lysine (EC 2.3.1.168), encoded by LCA211_RS05430.
- 2-Methyl-1-hydroxybutyl-TPP + lipoamide <=> S-(2-Methylbutanoyl)-dihydrolipoamide + Thiamine diphosphate in the cytoplasm. LPAMMBT2 (EC 1.2.4.4), encoded by LCA211_RS05420 and LCA211_RS05425.
- 3-methyl-2-oxobutanoate + H+ + Thiamine diphosphate => 2-Methyl-1-hydroxypropyl-TPP + CO2 in the cytoplasm. Branched-chain alpha-keto acid dehydrogenase, E1 component, beta subunit (EC 1.2.4.4), encoded by LCA211_RS05420 and LCA211_RS05425.
- 2-Methyl-1-hydroxypropyl-TPP + lipoamide <=> S-(2-Methylpropanoyl)-dihydrolipoamide + Thiamine diphosphate in the cytoplasm. LPAMMPT (EC 1.2.4.4), encoded by LCA211_RS05420 and LCA211_RS05425.
- dihydrolipoamide + isobutyryl-CoA(4-) <=> S-(2-Methylpropanoyl)-dihydrolipoamide + CoA in the cytoplasm. 2-methylpropanoyl-coa[c]:enzyme N6-(dihydrolipoyl)lysine (EC 2.3.1.168), encoded by LCA211_RS05430.
- 3-methyl-2-oxopentanoate + H+ + Thiamine diphosphate => 2-Methyl-1-hydroxybutyl-TPP + CO2 in the cytoplasm. 3 methyl 2 oxopentanoate decarboxylase (EC 1.2.4.4), encoded by LCA211_RS05420 and LCA211_RS05425.
- 4-methyl-2-oxopentanoate + H+ + Thiamine diphosphate => 3-Methyl-1-hydroxybutyl-TPP + CO2 in the cytoplasm. 4-methyl-2-oxopentanoate decarboxylase (EC 1.2.4.4), encoded by LCA211_RS05420 and LCA211_RS05425.
- 3-Methyl-1-hydroxybutyl-TPP + lipoamide <=> S-(3-Methylbutanoyl)-dihydrolipoamide + Thiamine diphosphate in the cytoplasm. LPAMMBT (EC 1.2.4.4), encoded by LCA211_RS05420 and LCA211_RS05425.
- H+ + Pyruvate + Thiamine diphosphate => CO2 + Hydroxy ethyl Thiamin diphosphate in the cytoplasm. pyruvatethiamin diphosphate acetaldehydetransferase (EC 2.2.1.6), encoded by LCA211_RS06240 or (LCA211_RS08525 and LCA211_RS08520) or WP_003570709.1.
- S-Acetyldihydrolipoamide + Thiamine diphosphate => Hydroxy ethyl Thiamin diphosphate + lipoamide in the cytoplasm. Lipoamide synthase (EC 1.2.4.1), encoded by LCA211_RS08525 and LCA211_RS08520.
- H+ + 2 Pyruvate => (S)-2-Acetolactate + CO2 in the cytoplasm. acetolactate synthase (EC 2.2.1.6), encoded by WP_003570709.1.
- 3-hydroxy-2-methylpropanoate + NAD+ => 2-methyl-3-oxopropanoate + H+ + NADH in the cytoplasm. 3 hydroxyisobutyrate dehydrogenase (EC 1.1.1.31), encoded by WP_003571944.1 or LCA211_RS01310 or LCA211_RS01310 or WP_003571944.1.
- 2-Oxoglutarate + L-isoleucine <=> 3-methyl-2-oxopentanoate + L-glutamate in the cytoplasm. Isoleucine Transaminase (EC 2.6.1.42), encoded by 1051651.3.2030_18.peg.
- 2-Oxoglutarate + L-leucine <=> 4-methyl-2-oxopentanoate + L-glutamate in the cytoplasm. Leucine Transaminase (EC 2.6.1.42, 2.6.1.6, 2.6.1.67), encoded by 1051651.3.2030_18.peg.
- 2-Oxoglutarate + L-valine <=> 3-methyl-2-oxobutanoate + L-glutamate in the cytoplasm. Valine Transaminase (EC 2.6.1.42, 2.6.1.6), encoded by 1051651.3.2030_18.peg.
- 2-methylacetoacetyl-CoA(4-) + CoA => Acetyl-CoA + Propanoyl-CoA in the cytoplasm. 2-Methylacetyl-CoA thiolase (EC 2.3.1.16), encoded by LCA211_RS06565 or WP_003566054.1.

Genes: LCA211_RS05430, LCA211_RS05420, LCA211_RS05425, WP_003570709.1, LCA211_RS06240, LCA211_RS08525, LCA211_RS08520, WP_003571944.1, LCA211_RS01310, 1051651.3.2030_18.peg, LCA211_RS06565, WP_003566054.1

Subsystem: Valine, leucine, and isoleucine metabolism